AGORA2 Ruminococcus bicirculans ERR2221172: Fatty acid synthesis
Organism: Ruminococcus bicirculans ERR2221172
88 reactions and 6 genes.

- H+ + Malonyl-[acyl-carrier protein] + Octanoyl-ACP (n-C8:0ACP) => 3-Oxodecanoyl-[acyl-carrier protein] + acyl carrier protein + CO2 in the cytosol. 3-oxoacyl-[acyl-carrier-protein] synthase (n-C10:0) (EC 2.3.1.41), encoded by ERR2221172.contigs.RAST.CDS.2272 and ERR2221172.contigs.RAST.CDS.2275. MetaNetX MNXR81380.
- 3-Oxodecanoyl-[acyl-carrier protein] + H+ + NADPH <=> (R)-3-Hydroxydecanoyl-[acyl-carrier protein] + NADP+ in the cytosol. 3-oxoacyl-[acyl-carrier-protein] reductase (n-C10:0) (EC 1.1.1.100), encoded by ERR2221172.contigs.RAST.CDS.2273 or ERR2221172.contigs.RAST.CDS.790 or ERR2221172.contigs.RAST.CDS.1028. MetaNetX MNXR68183.
- 10-methyl-undecanoyl-ACP + H+ + Malonyl-[acyl-carrier protein] => 12-methyl-3-oxo-tridecanoyl-ACP + acyl carrier protein + CO2 in the cytosol. 10-methyl-undecanoyl-ACPmalonyl-[acyl-carrier-protein] C-acyltransferase (decarboxylating) (EC 2.3.1.41), encoded by ERR2221172.contigs.RAST.CDS.2272 and ERR2221172.contigs.RAST.CDS.2275. MetaNetX MNXR47572.
- 12-methyl-3-oxo-tridecanoyl-ACP + H+ + NADPH <=> 12-methyl-3-hydroxy-tridecanoyl-ACP + NADP+ in the cytosol. 12-methyl-3-oxo-tridecanoyl-ACPNADP+ oxidoreductase (EC 1.1.1.100), encoded by ERR2221172.contigs.RAST.CDS.1028 or ERR2221172.contigs.RAST.CDS.2273 or ERR2221172.contigs.RAST.CDS.790. MetaNetX MNXR27700.
- Decanoyl-ACP (n-C10:0ACP) + H+ + Malonyl-[acyl-carrier protein] => 3-Oxododecanoyl-[acyl-carrier protein] + acyl carrier protein + CO2 in the cytosol. 3-oxoacyl-[acyl-carrier-protein] synthase (n-C12:0) (EC 2.3.1.41), encoded by ERR2221172.contigs.RAST.CDS.2275 and ERR2221172.contigs.RAST.CDS.2272. MetaNetX MNXR81381.
- 3-Oxododecanoyl-[acyl-carrier protein] + H+ + NADPH <=> (R)-3-Hydroxydodecanoyl-[acyl-carrier protein] + NADP+ in the cytosol. 3-oxoacyl-[acyl-carrier-protein] reductase (n-C12:0) (EC 1.1.1.100), encoded by ERR2221172.contigs.RAST.CDS.1028 or ERR2221172.contigs.RAST.CDS.790 or ERR2221172.contigs.RAST.CDS.2273. MetaNetX MNXR68184.
- 12-methyl-tridecanoyl-ACP + H+ + Malonyl-[acyl-carrier protein] => 14-methyl-3-oxo-pentadecanoyl-ACP + acyl carrier protein + CO2 in the cytosol. 12-methyl-tridecanoyl-ACPmalonyl-[acyl-carrier-protein] C-acyltransferase (decarboxylating) (EC 2.3.1.41), encoded by ERR2221172.contigs.RAST.CDS.2275 and ERR2221172.contigs.RAST.CDS.2272. MetaNetX MNXR47573.
- 14-methyl-3-oxo-pentadecanoyl-ACP + H+ + NADPH <=> 14-methyl-3-hydroxy-pentadecanoyl-ACP + NADP+ in the cytosol. 14-methyl-3-oxo-pentadecanoyl-ACPNADP+ oxidoreductase (EC 1.1.1.100), encoded by ERR2221172.contigs.RAST.CDS.2273 or ERR2221172.contigs.RAST.CDS.790 or ERR2221172.contigs.RAST.CDS.1028. MetaNetX MNXR27704.
- Dodecanoyl-ACP (n-C12:0ACP) + H+ + Malonyl-[acyl-carrier protein] => 3-Oxotetradecanoyl-[acyl-carrier protein] + acyl carrier protein + CO2 in the cytosol. 3-oxoacyl-[acyl-carrier-protein] synthase (n-C14:0) (EC 2.3.1.41), encoded by ERR2221172.contigs.RAST.CDS.2275 and ERR2221172.contigs.RAST.CDS.2272. MetaNetX MNXR81382.
- 3-Oxotetradecanoyl-[acyl-carrier protein] + H+ + NADPH <=> (R)-3-Hydroxytetradecanoyl-[acyl-carrier protein] + NADP+ in the cytosol. 3-oxoacyl-[acyl-carrier-protein] reductase (n-C14:0) (EC 1.1.1.100), encoded by ERR2221172.contigs.RAST.CDS.2273 or ERR2221172.contigs.RAST.CDS.790 or ERR2221172.contigs.RAST.CDS.1028. MetaNetX MNXR68185.
- H+ + Malonyl-[acyl-carrier protein] + Myristoyl-ACP (n-C14:0ACP) => 3-Oxohexadecanoyl-[acyl-carrier protein] + acyl carrier protein + CO2 in the cytosol. 3-oxoacyl-[acyl-carrier-protein] synthase (n-C16:0) (EC 2.3.1.41), encoded by ERR2221172.contigs.RAST.CDS.2275 and ERR2221172.contigs.RAST.CDS.2272. MetaNetX MNXR81383.
- 3-Oxohexadecanoyl-[acyl-carrier protein] + H+ + NADPH <=> R-3-hydroxypalmitoyl-[acyl-carrier protein] + NADP+ in the cytosol. 3-oxoacyl-[acyl-carrier-protein] reductase (n-C16:0) (EC 1.1.1.100), encoded by ERR2221172.contigs.RAST.CDS.790 or ERR2221172.contigs.RAST.CDS.2273 or ERR2221172.contigs.RAST.CDS.1028. MetaNetX MNXR68186.
- H+ + Malonyl-[acyl-carrier protein] + Palmitoyl-ACP (n-C16:0ACP) => 3-Oxooctadecanoyl-[acyl-carrier protein] + acyl carrier protein + CO2 in the cytosol. 3-oxoacyl-[acyl-carrier-protein] synthase (n-C18:0) (EC 2.3.1.41), encoded by ERR2221172.contigs.RAST.CDS.2275 and ERR2221172.contigs.RAST.CDS.2272. MetaNetX MNXR79893.
- 3-Oxooctadecanoyl-[acyl-carrier protein] + H+ + NADPH <=> (R)-3-Hydroxyoctadecanoyl-[acyl-carrier protein] + NADP+ in the cytosol. 3-oxoacyl-[acyl-carrier-protein] reductase (n-C18:0) (EC 1.1.1.100), encoded by ERR2221172.contigs.RAST.CDS.2273 or ERR2221172.contigs.RAST.CDS.790 or ERR2221172.contigs.RAST.CDS.1028. MetaNetX MNXR27735.
- 2-methylpropionyl-ACP,isobutyryl-ACP + H+ + Malonyl-[acyl-carrier protein] => 4-methyl-3-oxo-pentanoyl-ACP + acyl carrier protein + CO2 in the cytosol. 2-methylpropionyl-ACPmalonyl-[acyl-carrier-protein] C-acyltransferase (decarboxylating) (EC 2.3.1.41), encoded by ERR2221172.contigs.RAST.CDS.2275 and ERR2221172.contigs.RAST.CDS.2272. MetaNetX MNXR47568.
- 4-methyl-3-oxo-pentanoyl-ACP + H+ + NADPH <=> 4-methyl-3-hydroxy-pentanoyl-ACP + NADP+ in the cytosol. 4-methyl-3-oxo-pentanoyl-ACPNADP+ oxidoreductase (EC 1.1.1.100), encoded by ERR2221172.contigs.RAST.CDS.1028 or ERR2221172.contigs.RAST.CDS.790 or ERR2221172.contigs.RAST.CDS.2273. MetaNetX MNXR27684.
- 3-methylbutanoyl-ACP,isovaleryl-ACP + H+ + Malonyl-[acyl-carrier protein] => 5-methyl-3-oxo-hexanoyl-ACP + acyl carrier protein + CO2 in the cytosol. 3-methylbutanoyl-ACPmalonyl-[acyl-carrier-protein] C-acyltransferase (decarboxylating) (EC 2.3.1.41), encoded by ERR2221172.contigs.RAST.CDS.2272 and ERR2221172.contigs.RAST.CDS.2275. MetaNetX MNXR47561.
- 5-methyl-3-oxo-hexanoyl-ACP + H+ + NADPH <=> 5-methyl-3-hydroxy-hexanoyl-ACP + NADP+ in the cytosol. 5-methyl-3-oxo-hexanoyl-ACPNADP+ oxidoreductase (EC 1.1.1.100), encoded by ERR2221172.contigs.RAST.CDS.1028 or ERR2221172.contigs.RAST.CDS.2273 or ERR2221172.contigs.RAST.CDS.790. MetaNetX MNXR27659.
- 5-methyl-3-hydroxy-hexanoyl-ACP => 5-methyl-trans-hex-2-enoyl-ACP + H2O in the cytosol. 5-methyl-3-hydroxy-hexanoyl-ACP hydro-lyase (EC 4.2.1.59), no gene assigned. MetaNetX MNXR27660.
- 5-methyl-trans-hex-2-enoyl-ACP + H+ + NADH => 5-methyl-hexanoyl-ACP + NAD+ in the cytosol. 5-methyl-trans-hex-2-enoyl-ACPNAD+ oxidoreductase (A-specific) (EC 1.3.1.9), no gene assigned. MetaNetX MNXR27713.
- 5-methyl-hexanoyl-ACP + H+ + Malonyl-[acyl-carrier protein] => 7-methyl-3-oxo-octanoyl-ACP + acyl carrier protein + CO2 in the cytosol. 5-methyl-hexanoyl-ACPmalonyl-[acyl-carrier-protein] C-acyltransferase (decarboxylating) (EC 2.3.1.41), encoded by ERR2221172.contigs.RAST.CDS.2272 and ERR2221172.contigs.RAST.CDS.2275. MetaNetX MNXR47562.
- 7-methyl-3-oxo-octanoyl-ACP + H+ + NADPH <=> 7-methyl-3-hydroxy-octanoyl-ACP + NADP+ in the cytosol. 7-methyl-3-oxo-octanoyl-ACPNADP+ oxidoreductase (EC 1.1.1.100), encoded by ERR2221172.contigs.RAST.CDS.2273 or ERR2221172.contigs.RAST.CDS.790 or ERR2221172.contigs.RAST.CDS.1028. MetaNetX MNXR27663.
- 7-methyl-3-hydroxy-octanoyl-ACP => 7-methyl-trans-oct-2-enoyl-ACP + H2O in the cytosol. 7-methyl-3-hydroxy-octanoyl-ACP hydro-lyase (EC 4.2.1.59), no gene assigned. MetaNetX MNXR27664.
- 7-methyl-trans-oct-2-enoyl-ACP + H+ + NADH => 7-methyl-octanoyl-ACP + NAD+ in the cytosol. 7-methyl-trans-oct-2-enoyl-ACPNAD+ oxidoreductase (A-specific) (EC 1.3.1.9), no gene assigned. MetaNetX MNXR27714.
- 7-methyl-octanoyl-ACP + H+ + Malonyl-[acyl-carrier protein] => 9-methyl-3-oxo-decanoyl-ACP + acyl carrier protein + CO2 in the cytosol. 7-methyl-octanoyl-ACPmalonyl-[acyl-carrier-protein] C-acyltransferase (decarboxylating) (EC 2.3.1.41), encoded by ERR2221172.contigs.RAST.CDS.2275 and ERR2221172.contigs.RAST.CDS.2272. MetaNetX MNXR47563.
- 9-methyl-3-oxo-decanoyl-ACP + H+ + NADPH <=> 9-methyl-3-hydroxy-decanoyl-ACP + NADP+ in the cytosol. 9-methyl-3-oxo-decanoyl-ACPNADP+ oxidoreductase (EC 1.1.1.100), encoded by ERR2221172.contigs.RAST.CDS.1028 or ERR2221172.contigs.RAST.CDS.2273 or ERR2221172.contigs.RAST.CDS.790. MetaNetX MNXR27667.
- 9-methyl-3-hydroxy-decanoyl-ACP => 9-methyl-trans-dec-2-enoyl-ACP + H2O in the cytosol. 9-methyl-3-hydroxy-decanoyl-ACP hydro-lyase (EC 4.2.1.59), no gene assigned. MetaNetX MNXR27668.
- 9-methyl-trans-dec-2-enoyl-ACP + H+ + NADH => 9-methyl-decanoyl-ACP + NAD+ in the cytosol. 9-methyl-trans-dec-2-enoyl-ACPNAD+ oxidoreductase (A-specific) (EC 1.3.1.9), no gene assigned. MetaNetX MNXR27715.
- 9-methyl-decanoyl-ACP + H+ + Malonyl-[acyl-carrier protein] => 11-methyl-3-oxo-dodecanoyl-ACP + acyl carrier protein + CO2 in the cytosol. 9-methyl-decanoyl-ACPmalonyl-[acyl-carrier-protein] C-acyltransferase (decarboxylating) (EC 2.3.1.41), encoded by ERR2221172.contigs.RAST.CDS.2272 and ERR2221172.contigs.RAST.CDS.2275. MetaNetX MNXR47564.
- 11-methyl-3-oxo-dodecanoyl-ACP + H+ + NADPH <=> 11-methyl-3-hydroxy-dodecanoyl-ACP + NADP+ in the cytosol. 11-methyl-3-oxo-dodecanoyl-ACPNADP+ oxidoreductase (EC 1.1.1.100), encoded by ERR2221172.contigs.RAST.CDS.1028 or ERR2221172.contigs.RAST.CDS.2273 or ERR2221172.contigs.RAST.CDS.790. MetaNetX MNXR27671.
- 11-methyl-3-hydroxy-dodecanoyl-ACP => 11-methyl-trans-dodec-2-enoyl-ACP + H2O in the cytosol. 11-methyl-3-hydroxy-dodecanoyl-ACP hydro-lyase (EC 4.2.1.59), no gene assigned. MetaNetX MNXR27672.
- 11-methyl-trans-dodec-2-enoyl-ACP + H+ + NADH => 11-methyl-dodecanoyl-ACP + NAD+ in the cytosol. 11-methyl-trans-dodec-2-enoyl-ACPNAD+ oxidoreductase (A-specific) (EC 1.3.1.9), no gene assigned. MetaNetX MNXR27716.
- 11-methyl-dodecanoyl-ACP + H+ + Malonyl-[acyl-carrier protein] => 13-methyl-3-oxo-tetra-decanoyl-ACP + acyl carrier protein + CO2 in the cytosol. 11-methyl-dodecanoyl-ACPmalonyl-[acyl-carrier-protein] C-acyltransferase (decarboxylating) (EC 2.3.1.41), encoded by ERR2221172.contigs.RAST.CDS.2272 and ERR2221172.contigs.RAST.CDS.2275. MetaNetX MNXR47565.
- 13-methyl-3-oxo-tetra-decanoyl-ACP + H+ + NADPH <=> 13-methyl-3-hydroxy-tetra-decanoyl-ACP + NADP+ in the cytosol. 13-methyl-3-oxo-tetra-decanoyl-ACPNADP+ oxidoreductase (EC 1.1.1.100), encoded by ERR2221172.contigs.RAST.CDS.1028 or ERR2221172.contigs.RAST.CDS.2273 or ERR2221172.contigs.RAST.CDS.790. MetaNetX MNXR27675.
- 13-methyl-3-hydroxy-tetra-decanoyl-ACP => 13-methyl-trans-tetra-dec-2-enoyl-ACP + H2O in the cytosol. 13-methyl-3-hydroxy-tetra-decanoyl-ACP hydro-lyase (EC 4.2.1.59), no gene assigned. MetaNetX MNXR27676.
- 13-methyl-trans-tetra-dec-2-enoyl-ACP + H+ + NADH => 13-methyl-tetra-decanoyl-ACP + NAD+ in the cytosol. 13-methyl-trans-tetra-dec-2-enoyl-ACPNAD+ oxidoreductase (A-specific) (EC 1.3.1.9), no gene assigned. MetaNetX MNXR27717.
- 13-methyl-tetra-decanoyl-ACP + H+ + Malonyl-[acyl-carrier protein] => 15-methyl-3-oxo-hexa-decanoyl-ACP + acyl carrier protein + CO2 in the cytosol. 13-methyl-tetra-decanoyl-ACPmalonyl-[acyl-carrier-protein] C-acyltransferase (decarboxylating) (EC 2.3.1.41), encoded by ERR2221172.contigs.RAST.CDS.2272 and ERR2221172.contigs.RAST.CDS.2275. MetaNetX MNXR47566.
- 15-methyl-3-oxo-hexa-decanoyl-ACP + H+ + NADPH <=> 15-methyl-3-hydroxy-hexa-decanoyl-ACP + NADP+ in the cytosol. 15-methyl-3-oxo-hexa-decanoyl-ACPNADP+ oxidoreductase (EC 1.1.1.100), encoded by ERR2221172.contigs.RAST.CDS.790 or ERR2221172.contigs.RAST.CDS.2273 or ERR2221172.contigs.RAST.CDS.1028. MetaNetX MNXR27679.
- 15-methyl-3-hydroxy-hexa-decanoyl-ACP => 15-methyl-trans-hexa-dec-2-enoyl-ACP + H2O in the cytosol. 15-methyl-3-hydroxy-hexa-decanoyl-ACP hydro-lyase (EC 4.2.1.59), no gene assigned. MetaNetX MNXR27680.
- 15-methyl-trans-hexa-dec-2-enoyl-ACP + H+ + NADH => 15-methyl-hexa-decanoyl-ACP + NAD+ in the cytosol. 15-methyl-trans-hexa-dec-2-enoyl-ACPNAD+ oxidoreductase (A-specific) (EC 1.3.1.9), no gene assigned. MetaNetX MNXR27718.
- 2-methylbutanoyl-ACP,2-methylbutyryl-ACP + H+ + Malonyl-[acyl-carrier protein] => 4-methyl-3-oxo-hexanoyl-ACP + acyl carrier protein + CO2 in the cytosol. 4-methyl-3-oxo-hexanoyl-ACPmalonyl-[acyl-carrier-protein] C-acyltransferase (decarboxylating) (EC 2.3.1.41), encoded by ERR2221172.contigs.RAST.CDS.2275 and ERR2221172.contigs.RAST.CDS.2272. MetaNetX MNXR47554.
- 4-methyl-3-oxo-hexanoyl-ACP + H+ + NADPH <=> 4-methyl-3-hydroxy-hexanoyl-ACP + NADP+ in the cytosol. 4-methyl-3-oxo-hexanoyl-ACPNADP+ oxidoreductase (EC 1.1.1.100), encoded by ERR2221172.contigs.RAST.CDS.2273 or ERR2221172.contigs.RAST.CDS.790 or ERR2221172.contigs.RAST.CDS.1028. MetaNetX MNXR27634.
- 4-methyl-3-hydroxy-hexanoyl-ACP => 4-methyl-trans-hex-2-enoyl-ACP + H2O in the cytosol. 4-methyl-3-hydroxy-hexanoyl-ACP hydro-lyase (EC 4.2.1.59), no gene assigned. MetaNetX MNXR27635.
- 4-methyl-trans-hex-2-enoyl-ACP + H+ + NADH => 4-methyl-hexanoyl-ACP + NAD+ in the cytosol. 4-methyl-trans-hex-2-enoyl-ACPNAD+ oxidoreductase (A-specific) (EC 1.3.1.9), no gene assigned. MetaNetX MNXR27707.
- 4-methyl-hexanoyl-ACP + H+ + Malonyl-[acyl-carrier protein] => 6-methyl-3-oxo-octanoyl-ACP + acyl carrier protein + CO2 in the cytosol. 4-methyl-hexanoyl-ACPmalonyl-[acyl-carrier-protein] C-acyltransferase (decarboxylating) (EC 2.3.1.41), encoded by ERR2221172.contigs.RAST.CDS.2275 and ERR2221172.contigs.RAST.CDS.2272. MetaNetX MNXR47555.
- 6-methyl-3-oxo-octanoyl-ACP + H+ + NADPH <=> 6-methyl-3-hydroxy-octanoyl-ACP + NADP+ in the cytosol. 6-methyl-3-oxo-octanoyl-ACPNADP+ oxidoreductase (EC 1.1.1.100), encoded by ERR2221172.contigs.RAST.CDS.2273 or ERR2221172.contigs.RAST.CDS.790 or ERR2221172.contigs.RAST.CDS.1028. MetaNetX MNXR27638.
- 6-methyl-3-hydroxy-octanoyl-ACP => 6-methyl-trans-oct-2-enoyl-ACP + H2O in the cytosol. 6-methyl-3-hydroxy-octanoyl-ACP hydro-lyase (EC 4.2.1.59), no gene assigned. MetaNetX MNXR27639.
- 6-methyl-trans-oct-2-enoyl-ACP + H+ + NADH => 6-methyl-octanoyl-ACP + NAD+ in the cytosol. 6-methyl-trans-oct-2-enoyl-ACPNAD+ oxidoreductase (A-specific) (EC 1.3.1.9), no gene assigned. MetaNetX MNXR27708.
- 6-methyl-octanoyl-ACP + H+ + Malonyl-[acyl-carrier protein] => 8-methyl-3-oxo-decanoyl-ACP + acyl carrier protein + CO2 in the cytosol. 6-methyl-octanoyl-ACPmalonyl-[acyl-carrier-protein] C-acyltransferase (decarboxylating) (EC 2.3.1.41), encoded by ERR2221172.contigs.RAST.CDS.2272 and ERR2221172.contigs.RAST.CDS.2275. MetaNetX MNXR47556.
- 8-methyl-3-oxo-decanoyl-ACP + H+ + NADPH <=> 8-methyl-3-hydroxy-decanoyl-ACP + NADP+ in the cytosol. 8-methyl-3-oxo-decanoyl-ACPNADP+ oxidoreductase (EC 1.1.1.100), encoded by ERR2221172.contigs.RAST.CDS.1028 or ERR2221172.contigs.RAST.CDS.2273 or ERR2221172.contigs.RAST.CDS.790. MetaNetX MNXR27642.
- 8-methyl-3-hydroxy-decanoyl-ACP => 8-methyl-trans-dec-2-enoyl-ACP + H2O in the cytosol. 8-methyl-3-hydroxy-decanoyl-ACP hydro-lyase (EC 4.2.1.59), no gene assigned. MetaNetX MNXR27643.
- 8-methyl-trans-dec-2-enoyl-ACP + H+ + NADH => 8-methyl-decanoyl-ACP + NAD+ in the cytosol. 8-methyl-trans-dec-2-enoyl-ACPNAD+ oxidoreductase (A-specific) (EC 1.3.1.9), no gene assigned. MetaNetX MNXR27709.
- 8-methyl-decanoyl-ACP + H+ + Malonyl-[acyl-carrier protein] => 10-methyl-3-oxo-dodecanoyl-ACP + acyl carrier protein + CO2 in the cytosol. 8-methyl-decanoyl-ACPmalonyl-[acyl-carrier-protein] C-acyltransferase (decarboxylating) (EC 2.3.1.41), encoded by ERR2221172.contigs.RAST.CDS.2272 and ERR2221172.contigs.RAST.CDS.2275. MetaNetX MNXR47557.
- 10-methyl-3-oxo-dodecanoyl-ACP + H+ + NADPH <=> 10-methyl-3-hydroxy-dodecanoyl-ACP + NADP+ in the cytosol. 10-methyl-3-oxo-dodecanoyl-ACPNADP+ oxidoreductase (EC 1.1.1.100), encoded by ERR2221172.contigs.RAST.CDS.790 or ERR2221172.contigs.RAST.CDS.2273 or ERR2221172.contigs.RAST.CDS.1028. MetaNetX MNXR27646.
- 10-methyl-3-hydroxy-dodecanoyl-ACP => 10-methyl-trans-dodec-2-enoyl-ACP + H2O in the cytosol. 10-methyl-3-hydroxy-dodecanoyl-ACP hydro-lyase (EC 4.2.1.59), no gene assigned. MetaNetX MNXR27647.
- 10-methyl-trans-dodec-2-enoyl-ACP + H+ + NADH => 10-methyl-dodecanoyl-ACP + NAD+ in the cytosol. 10-methyl-trans-dodec-2-enoyl-ACPNAD+ oxidoreductase (A-specific) (EC 1.3.1.9), no gene assigned. MetaNetX MNXR27710.
- 10-methyl-dodecanoyl-ACP + H+ + Malonyl-[acyl-carrier protein] => 12-methyl-3-oxo-tetra-decanoyl-ACP + acyl carrier protein + CO2 in the cytosol. 10-methyl-dodecanoyl-ACPmalonyl-[acyl-carrier-protein] C-acyltransferase (decarboxylating) (EC 2.3.1.41), encoded by ERR2221172.contigs.RAST.CDS.2272 and ERR2221172.contigs.RAST.CDS.2275. MetaNetX MNXR47558.
- 12-methyl-3-oxo-tetra-decanoyl-ACP + H+ + NADPH <=> 12-methyl-3-hydroxy-tetra-decanoyl-ACP + NADP+ in the cytosol. 12-methyl-3-oxo-tetra-decanoyl-ACPNADP+ oxidoreductase (EC 1.1.1.100), encoded by ERR2221172.contigs.RAST.CDS.1028 or ERR2221172.contigs.RAST.CDS.790 or ERR2221172.contigs.RAST.CDS.2273. MetaNetX MNXR27650.
- 12-methyl-3-hydroxy-tetra-decanoyl-ACP => 12-methyl-trans-tetra-dec-2-enoyl-ACP + H2O in the cytosol. 12-methyl-3-hydroxy-tetra-decanoyl-ACP hydro-lyase (EC 4.2.1.59), no gene assigned. MetaNetX MNXR27651.
- 12-methyl-trans-tetra-dec-2-enoyl-ACP + H+ + NADH => 12-methyl-tetra-decanoyl-ACP + NAD+ in the cytosol. 12-methyl-trans-tetra-dec-2-enoyl-ACPNAD+ oxidoreductase (A-specific) (EC 1.3.1.9), no gene assigned. MetaNetX MNXR27711.
- 12-methyl-tetra-decanoyl-ACP + H+ + Malonyl-[acyl-carrier protein] => 14-methyl-3-oxo-hexa-decanoyl-ACP + acyl carrier protein + CO2 in the cytosol. 12-methyl-tetra-decanoyl-ACPmalonyl-[acyl-carrier-protein] C-acyltransferase (decarboxylating) (EC 2.3.1.41), encoded by ERR2221172.contigs.RAST.CDS.2275 and ERR2221172.contigs.RAST.CDS.2272. MetaNetX MNXR47559.
- 14-methyl-3-oxo-hexa-decanoyl-ACP + H+ + NADPH <=> 14-methyl-3-hydroxy-hexa-decanoyl-ACP + NADP+ in the cytosol. 14-methyl-3-oxo-hexa-decanoyl-ACPNADP+ oxidoreductase (EC 1.1.1.100), encoded by ERR2221172.contigs.RAST.CDS.1028 or ERR2221172.contigs.RAST.CDS.2273 or ERR2221172.contigs.RAST.CDS.790. MetaNetX MNXR27654.
- 14-methyl-3-hydroxy-hexa-decanoyl-ACP => 14-methyl-trans-hexa-dec-2-enoyl-ACP + H2O in the cytosol. 14-methyl-3-hydroxy-hexa-decanoyl-ACP hydro-lyase (EC 4.2.1.59), no gene assigned. MetaNetX MNXR27655.
- 14-methyl-trans-hexa-dec-2-enoyl-ACP + H+ + NADH => 14-methyl-hexa-decanoyl-ACP + NAD+ in the cytosol. 14-methyl-trans-hexa-dec-2-enoyl-ACPNAD+ oxidoreductase (A-specific) (EC 1.3.1.9), no gene assigned. MetaNetX MNXR27712.
- 4-methyl-pentanoyl-ACP + H+ + Malonyl-[acyl-carrier protein] => 6-methyl-3-oxo-heptanoyl-ACP + acyl carrier protein + CO2 in the cytosol. 4-methyl-pentanoyl-ACPmalonyl-[acyl-carrier-protein] C-acyltransferase (decarboxylating) (EC 2.3.1.41), encoded by ERR2221172.contigs.RAST.CDS.2272 and ERR2221172.contigs.RAST.CDS.2275. MetaNetX MNXR47569.
- 6-methyl-3-oxo-heptanoyl-ACP + H+ + NADPH <=> 6-methyl-3-hydroxy-heptanoyl-ACP + NADP+ in the cytosol. 6-methyl-3-oxo-heptanoyl-ACPNADP+ oxidoreductase (EC 1.1.1.100), encoded by ERR2221172.contigs.RAST.CDS.1028 or ERR2221172.contigs.RAST.CDS.790 or ERR2221172.contigs.RAST.CDS.2273. MetaNetX MNXR27688.
- Butyryl-ACP (n-C4:0ACP) + H+ + Malonyl-[acyl-carrier protein] => 3-Oxohexanoyl-[acyl-carrier protein] + acyl carrier protein + CO2 in the cytosol. 3-oxoacyl-[acyl-carrier-protein] synthase (n-C6:0) (EC 2.3.1.41), encoded by ERR2221172.contigs.RAST.CDS.2275 and ERR2221172.contigs.RAST.CDS.2272. MetaNetX MNXR81385.
- 3-Oxohexanoyl-[acyl-carrier protein] + H+ + NADPH <=> (R)-3-Hydroxyhexanoyl-[acyl-carrier protein] + NADP+ in the cytosol. 3-oxoacyl-[acyl-carrier-protein] reductase (n-C6:0) (EC 1.1.1.100), encoded by ERR2221172.contigs.RAST.CDS.790 or ERR2221172.contigs.RAST.CDS.2273 or ERR2221172.contigs.RAST.CDS.1028. MetaNetX MNXR68190.
- 6-methyl-heptanoyl-ACP + H+ + Malonyl-[acyl-carrier protein] => 8-methyl-3-oxo-nonanoyl-ACP + acyl carrier protein + CO2 in the cytosol. 6-methyl-heptanoyl-ACPmalonyl-[acyl-carrier-protein] C-acyltransferase (decarboxylating) (EC 2.3.1.41), encoded by ERR2221172.contigs.RAST.CDS.2275 and ERR2221172.contigs.RAST.CDS.2272. MetaNetX MNXR47570.
- 8-methyl-3-oxo-nonanoyl-ACP + H+ + NADPH <=> 8-methyl-3-hydroxy-nonanoyl-ACP + NADP+ in the cytosol. 8-methyl-3-oxo-nonanoyl-ACPNADP+ oxidoreductase (EC 1.1.1.100), encoded by ERR2221172.contigs.RAST.CDS.1028 or ERR2221172.contigs.RAST.CDS.2273 or ERR2221172.contigs.RAST.CDS.790. MetaNetX MNXR27692.
- H+ + Hexanoyl-ACP (n-C6:0ACP) + Malonyl-[acyl-carrier protein] => 3-Oxooctanoyl-[acyl-carrier protein] + acyl carrier protein + CO2 in the cytosol. 3-oxoacyl-[acyl-carrier-protein] synthase (n-C8:0) (EC 2.3.1.41), encoded by ERR2221172.contigs.RAST.CDS.2272 and ERR2221172.contigs.RAST.CDS.2275. MetaNetX MNXR81386.
- 3-Oxooctanoyl-[acyl-carrier protein] + H+ + NADPH <=> (R)-3-Hydroxyoctanoyl-[acyl-carrier protein] + NADP+ in the cytosol. 3-oxoacyl-[acyl-carrier-protein] reductase (n-C8:0) (EC 1.1.1.100), encoded by ERR2221172.contigs.RAST.CDS.790 or ERR2221172.contigs.RAST.CDS.2273 or ERR2221172.contigs.RAST.CDS.1028. MetaNetX MNXR68191.
- 8-methyl-nonanoyl-ACP + H+ + Malonyl-[acyl-carrier protein] => 10-methyl-3-oxo-undecanoyl-ACP + acyl carrier protein + CO2 in the cytosol. 8-methyl-nonanoyl-ACPmalonyl-[acyl-carrier-protein] C-acyltransferase (decarboxylating) (EC 2.3.1.41), encoded by ERR2221172.contigs.RAST.CDS.2275 and ERR2221172.contigs.RAST.CDS.2272. MetaNetX MNXR47571.
- 10-methyl-3-oxo-undecanoyl-ACP + H+ + NADPH <=> 10-methyl-3-hydroxy-undecanoyl-ACP + NADP+ in the cytosol. 10-methyl-3-oxo-undecanoyl-ACPNADP+ oxidoreductase (EC 1.1.1.100), encoded by ERR2221172.contigs.RAST.CDS.1028 or ERR2221172.contigs.RAST.CDS.2273 or ERR2221172.contigs.RAST.CDS.790. MetaNetX MNXR27696.
- ATP + CoA + tetradecanoate (n-C14:0) => AMP + Diphosphate + Tetradecanoyl-CoA (n-C14:0CoA) in the cytosol. Fatty-Acid- Coenzyme A Ligase (Tetradecanoate) (EC 6.2.1.3), encoded by ERR2221172.contigs.RAST.CDS.820.
- ATP + CoA + Hexadecenoate (n-C16:1) <=> AMP + Hexadecenoyl-CoA (n-C16:1CoA) + Diphosphate in the cytosol. Fatty-Acid- Coenzyme A Ligase (Hexadecenoate), encoded by ERR2221172.contigs.RAST.CDS.820. MetaNetX MNXR99156.
- ATP + CoA + octadecanoate (n-C18:0) => AMP + Diphosphate + Stearoyl-CoA (n-C18:0CoA) in the cytosol. C180 Fatty Acid Activation (EC 6.2.1.3), encoded by ERR2221172.contigs.RAST.CDS.820.
- ATP + CoA + octadecenoate (n-C18:1) => AMP + Octadecenoyl-CoA (n-C18:1CoA) + Diphosphate in the cytosol. C181 Fatty Acid Activation (EC 6.2.1.3), encoded by ERR2221172.contigs.RAST.CDS.820.
- ATP + CoA + Fatty acid (Anteiso-C15:0) <=> fa4coa,Anteiso-C15:0 CoA Anteisopentadecanoyl-CoA + AMP + Diphosphate in the cytosol. fatty-acid--CoA ligase (ANTEISO15) (EC 6.2.1.3), encoded by ERR2221172.contigs.RAST.CDS.820. MetaNetX MNXR27602.
- ATP + CoA + Fatty acid (Anteiso-C17:0) <=> fa12coa,Anteiso-C17:0 CoA Anteisoheptadecanoyl-CoA + AMP + Diphosphate in the cytosol. fatty-acid--CoA ligase (ANTEISO17) (EC 6.2.1.3), encoded by ERR2221172.contigs.RAST.CDS.820. MetaNetX MNXR27605.
- ATP + CoA + Fatty acid (Iso-C14:0) <=> AMP + fa1coa,Iso-C14:0 CoA Isotetradecanoyl-CoA + Diphosphate in the cytosol. fatty-acid--CoA ligase (ISO14) (EC 6.2.1.3), encoded by ERR2221172.contigs.RAST.CDS.820. MetaNetX MNXR27601.
- ATP + CoA + Fatty acid (Iso-C15:0) <=> AMP + fa3coa,Iso-C15:0 CoA Isopentadecanoyl-CoA + Diphosphate in the cytosol. fatty-acid--CoA ligase (ISO15) (EC 6.2.1.3), encoded by ERR2221172.contigs.RAST.CDS.820. MetaNetX MNXR27603.
- ATP + CoA + Fatty acid (iso-C16:0) <=> AMP + fa6coa,Iso-C16:0 CoA Isohexadecanoyl-CoA + Diphosphate in the cytosol. fatty-acid--CoA ligase (ISO16) (EC 6.2.1.3), encoded by ERR2221172.contigs.RAST.CDS.820. MetaNetX MNXR27604.
- ATP + CoA + Fatty acid (Iso-C17:0) <=> AMP + fa11coa, Iso-C17:0 CoA Isoheptadecanoyl-CoA + Diphosphate in the cytosol. fatty-acid--CoA ligase (ISO17) (EC 6.2.1.3), encoded by ERR2221172.contigs.RAST.CDS.820. MetaNetX MNXR27606.
- Acetyl-ACP + H+ + Malonyl-[acyl-carrier protein] => acyl carrier protein + Acetoacetyl-ACP + CO2 in the cytosol. beta-ketoacyl-ACP synthase (EC 2.3.1.41), encoded by ERR2221172.contigs.RAST.CDS.2275 and ERR2221172.contigs.RAST.CDS.2272. MetaNetX MNXR83172.
- Acetoacetyl-ACP + H+ + NADPH <=> (3R)-3-Hydroxyacyl-[acyl-carrier protein] + NADP+ in the cytosol. 3-oxoacyl-[acyl-carrier-protein] reductase (n-C4:0) (EC 1.1.1.100), encoded by ERR2221172.contigs.RAST.CDS.2273 or ERR2221172.contigs.RAST.CDS.790 or ERR2221172.contigs.RAST.CDS.1028. MetaNetX MNXR74285.
- Acetyl-CoA + 20 H+ + 7 Malonyl-CoA + 14 NADPH => 7 CO2 + 8 CoA + 6 H2O + Hexadecanoate (n-C16:0) + 14 NADP+ in the cytosol. B-Ketoacyl Synthetase (Palmitate, N-C16:0) (EC 2.3.1.41, 2.3.1.85), no gene assigned. MetaNetX MNXR100924.
- ATP + CoA + Hexadecanoate (n-C16:0) => AMP + Palmitoyl-CoA (n-C16:0CoA) + Diphosphate in the cytosol. C160 Fatty Acid Activation (EC 6.2.1.3), encoded by ERR2221172.contigs.RAST.CDS.820.